beta-Alanine metabolism - Sagittula sp. P11
KEGG pathway sagu00410
Organism: Sagittula sp. P11 (Prokaryotes > Bacteria > Alphaproteobacteria > Sagittula)
The steps and any description are KEGG's general ones. This genome's genes are matched to them by orthology.
Class: Metabolism > Metabolism of other amino acids

[Pyrimidine degradation, uracil => beta-alanine, thymine => 3-aminoisobutanoate (module M00046, complete in this genome)]
(1) Uracil <=> 5,6-Dihydrouracil. 5,6-Dihydrouracil + NAD+ <=> Uracil + NADH + H+ (R00977, EC 1.3.1.1). Catalysed by dihydropyrimidine dehydrogenase (NAD+) subunit PreT: CDO87_14080; dihydropyrimidine dehydrogenase (NAD+) subunit PreA: CDO87_14075.
(2) 5,6-Dihydrouracil <=> 3-Ureidopropionate. 5,6-Dihydrouracil + H2O <=> 3-Ureidopropionate (R02269, EC 3.5.2.2). Catalysed by dihydropyrimidinase: hydA (CDO87_14040), hydA (CDO87_00290).
(3) 3-Ureidopropionate <=> beta-Alanine. 3-Ureidopropionate + H2O <=> beta-Alanine + CO2 + Ammonia (R00905, EC 3.5.1.6). Catalysed by beta-ureidopropionase / N-carbamoyl-L-amino-acid hydrolase: CDO87_02770, CDO87_14060.
(4) New starting compound: Thymine => (R)-5,6-Dihydrothymine. (R)-5,6-Dihydrothymine + NAD+ <=> Thymine + NADH + H+ (R11026, EC 1.3.1.1). Catalysed by dihydropyrimidine dehydrogenase (NAD+) subunit PreT: CDO87_14080; dihydropyrimidine dehydrogenase (NAD+) subunit PreA: CDO87_14075.
(5) (R)-5,6-Dihydrothymine => (R)-3-Ureidoisobutyrate. (R)-5,6-Dihydrothymine + H2O <=> (R)-3-Ureidoisobutyrate (R03055, EC 3.5.2.2). Catalysed by dihydropyrimidinase: hydA.
(6) (R)-3-Ureidoisobutyrate => (R)-3-Amino-2-methylpropanoate. (R)-3-Ureidoisobutyrate + H2O <=> (R)-3-Amino-2-methylpropanoate + CO2 + Ammonia (R04666, EC 3.5.1.6). Catalysed by beta-ureidopropionase / N-carbamoyl-L-amino-acid hydrolase: CDO87_02770, CDO87_14060.

[Further reactions]
- Propenoyl-CoA <=> 3-Hydroxypropionyl-CoA. 3-Hydroxypropionyl-CoA <=> Propenoyl-CoA + H2O (R03045, EC 4.2.1.17). Catalysed by 3-hydroxyacyl-CoA dehydrogenase / enoyl-CoA hydratase / 3-hydroxybutyryl-CoA epimerase: CDO87_14785, CDO87_06135, CDO87_03045.
- 3-Oxopropanoate => Acetyl-CoA. 3-Oxopropanoate + CoA + NAD+ <=> Acetyl-CoA + CO2 + NADH + H+ (R00705, EC 1.2.1.18, 1.2.1.27). Catalysed by malonate-semialdehyde dehydrogenase (acetylating) / methylmalonate-semialdehyde dehydrogenase: mmsA (CDO87_18595).
- 3-Oxopropanoate => Acetyl-CoA. 3-Oxopropanoate + CoA + NADP+ <=> Acetyl-CoA + CO2 + NADPH + H+ (R00706, EC 1.2.1.18). Catalysed by malonate-semialdehyde dehydrogenase (acetylating) / methylmalonate-semialdehyde dehydrogenase: mmsA.
- beta-Alanine <=> 3-Oxopropanoate. beta-Alanine + 2-Oxoglutarate <=> 3-Oxopropanoate + L-Glutamate (R00908, EC 2.6.1.19). Catalysed by 4-aminobutyrate aminotransferase / (S)-3-amino-2-methylpropionate transaminase / 5-aminovalerate transaminase: gabT (CDO87_08450).
- beta-Alanine => Pantothenate. ATP + (R)-Pantoate + beta-Alanine <=> AMP + Diphosphate + Pantothenate (R02473, EC 6.3.2.1). Catalysed by pantoate--beta-alanine ligase: CDO87_12790, CDO87_23720.
- Malonyl-CoA => Acetyl-CoA. Malonyl-CoA <=> Acetyl-CoA + CO2 (R00233, EC 4.1.1.9). Catalysed by malonyl-CoA decarboxylase: CDO87_19220.
- 3-Aminopropanal => beta-Alanine. 3-Aminopropanal + NAD+ + H2O <=> beta-Alanine + NADH + H+ (R00904, EC 1.2.1.3). Catalysed by aldehyde dehydrogenase (NAD+): CDO87_04795, CDO87_20870.
- 4-Aminobutyraldehyde => 4-Aminobutanoate. 4-Aminobutyraldehyde + NAD+ + H2O <=> 4-Aminobutanoate + NADH + H+ (R02549, EC 1.2.1.3). Catalysed by aldehyde dehydrogenase (NAD+): CDO87_04795, CDO87_20870.

[Modules complete in this genome]
- Pyrimidine degradation, uracil => beta-alanine, thymine => 3-aminoisobutanoate (M00046)
